Path2Models BMID000000140972: Steroid degradation
Organism: Cupriavidus necator (strain ATCC 43291 / DSM 13513 / N-1)
13 reactions and 23 genes.
The model assigns no subsystems; reactions are grouped by the KEGG pathway of their KEGG reaction, so a group may be only a fragment of its pathway. Arrows are two-way because the pipeline did not curate directions.

reaction | equation | compartment | EC | gene rule | PMID
MNXR56775_i: 3,4-Dihydroxy-9,10-secoandrosta-1,3,5(10)-triene-9,17-dione:oxygen 4,5-oxidoreductase (decyclizing) | H(+) + 3-Hydroxy-5,9,17-trioxo-4,5:9,10-disecoandrosta-1(10),2-dien-4-oate <-> 3,4-dihydroxy-9,10-secoandrosta-1,3,5(10)-triene-9,17-dione + dioxygen | intracellular | 1.13.11.25 | CNE_RS21045 [CNE_2c06010] or MetaCyc_GH0Z_4296_MONOMER | -
MNXR61233_i: 3-hydroxy-9,10-secoandrosta-1,3,5(10)-triene-9,17-dione,FMNH2:oxygen oxidoreductase | H(+) + H2O + 3,4-dihydroxy-9,10-secoandrosta-1,3,5(10)-triene-9,17-dione + flavin mononucleotide <-> FMNH2 + dioxygen + 3-hydroxy-9,10-secoandrosta-1,3,5(10)-triene-9,17-dione | intracellular | 1.14.14.12 | CNE_RS20965 [CNE_2c05830] or MetaCyc_GH0Z_4280_MONOMER | -
MNXR19078_i: R09885 | 3-hydroxy-9,10-secoandrosta-1,3,5(10)-triene-9,17-dione <-> 9alpha-hydroxyandrosta-1,4-diene-3,17-dione | intracellular | - | - | -
MNXR19062_i: androsta-1,4-diene-3,17-dione,NADH:oxygen oxidoreductase (9alpha-hydroxylating) | H2O + 9alpha-hydroxyandrosta-1,4-diene-3,17-dione + NAD(+) <-> H(+) + NADH(2-) + androsta-1,4-diene-3,17-dione + dioxygen | intracellular | 1.14.13.142 | CNE_RS20990 [CNE_2c05890] or CNE_RS21135 [CNE_2c06190] or CNE_RS30245 [CNE_BB1p00120] or MetaCyc_GH0Z_4285_MONOMER | -
MNXR58216_i: androstenedione:acceptor Delta1-oxidoreductase | androstenedione + an oxidized electron acceptor <-> AH2 + androsta-1,4-diene-3,17-dione | intracellular | 1.3.99.4 | CNE_RS20970 [CNE_2c05840] or MetaCyc_GH0Z_6548_MONOMER or MetaCyc_GH0Z_6576_MONOMER or MetaCyc_GH0Z_6634_MONOMER or MetaCyc_GH0Z_4281_MONOMER or MetaCyc_GH0Z_4283_MONOMER | -
MNXR59290_i: 3-Oxo-5alpha-steroid:(acceptor) delta4-oxidoreductase | 5alpha-androstane-3,17-dione + an oxidized electron acceptor <-> androstenedione + AH2 | intracellular | 1.3.99.5 | CNE_RS20980 [CNE_2c05860] or MetaCyc_GH0Z_4283_MONOMER | -
MNXR3029_i: Testosterone:NAD+ 17-oxidoreductase | H(+) + NADH(2-) + androstenedione <-> testosterone + NAD(+) | intracellular | 1.1.1.239, 1.1.1.51, 1.1.1.62, 1.1.1.63 | CNE_RS20985 [CNE_2c05880] | -
MNXR61272_i: epiandrosterone:NAD+ oxidoreductase | H(+) + NADH(2-) + 5alpha-androstane-3,17-dione <-> epiandrosterone + NAD(+) | intracellular | 1.1.1.51 | CNE_RS20985 [CNE_2c05880] | -
MNXR10128_i: dehydroepiandrosterone:NAD+ oxidoreductase | H(+) + NADH(2-) + 5-androstene-3,17-dione <-> dehydroepiandrosterone + NAD(+) | intracellular | 1.1.1.145, 1.1.1.51 | CNE_RS20985 [CNE_2c05880] | -
MNXR3030_i: Testosterone:NADP+ 17-oxidoreductase | H(+) + androstenedione + NADPH <-> testosterone + NADP(+) | intracellular | 1.1.1.239, 1.1.1.51, 1.1.1.62, 1.1.1.63, 1.1.1.64 | CNE_RS20985 [CNE_2c05880] or MetaCyc_GH0Z_6564_MONOMER or MetaCyc_GH0Z_4284_MONOMER or MetaCyc_GH0Z_4291_MONOMER | -
MNXR9757_i: 5-androstene-3,17-dione delta5-delta4-isomerase | androstenedione <-> 5-androstene-3,17-dione | intracellular | 5.3.3.1 | CNE_RS20785 [CNE_2c05470] or MetaCyc_GH0Z_4244_MONOMER | -
MNXR6103_i: Cholesterol:oxygen oxidoreductase | cholesterol + dioxygen <-> hydrogen peroxide + cholest-4-en-3-one | intracellular | 1.1.3.6 | CNE_RS08175 [CNE_1c16780] | -
MNXR61251_i: 4,5:9,10-diseco-3-hydroxy-5,9,17-trioxoandrosta-1(10),2-diene-4-oate hydrolase ( (2Z,4Z)-2-hydroxyhexa-2,4-dienoate-forming) | H2O + 3-Hydroxy-5,9,17-trioxo-4,5:9,10-disecoandrosta-1(10),2-dien-4-oate <-> H(+) + 2-Hydroxy-cis-hex-2,4-dienoate + 9,17-dioxo-1,2,3,4,10,19-hexanorandrostan-5-oate | intracellular | 3.7.1.17 | CNE_RS20775 [CNE_2c05450] | -

Genes: CNE_RS08175, CNE_RS20965, MetaCyc_GH0Z_4280_MONOMER, CNE_RS21045, MetaCyc_GH0Z_4296_MONOMER, CNE_RS20775, CNE_RS20970, MetaCyc_GH0Z_6548_MONOMER, MetaCyc_GH0Z_6576_MONOMER, MetaCyc_GH0Z_6634_MONOMER, MetaCyc_GH0Z_4281_MONOMER, MetaCyc_GH0Z_4283_MONOMER, CNE_RS20990, CNE_RS21135, CNE_RS30245, MetaCyc_GH0Z_4285_MONOMER, CNE_RS20985, MetaCyc_GH0Z_6564_MONOMER, MetaCyc_GH0Z_4284_MONOMER, MetaCyc_GH0Z_4291_MONOMER, CNE_RS20980, CNE_RS20785, MetaCyc_GH0Z_4244_MONOMER